One subsystem of BiGGr 562_33282, a genome-scale metabolic model of Escherichia coli (genome 562.33282): 3 reactions and 2 genes.
The model file names no subsystems; reactions are grouped by the subsystem or pathway that their identifiers have in BiGG, VMH, KEGG or MetaCyc, so a group may be only a fragment of its pathway.

1. guanylate cyclase, EC 4.6.1.1, 4.6.1.2
   GTP(4-) => 3',5'-cyclic GMP(1-) + diphosphate(3-)  (cytosol)
   Rhea 13665

2. guanosine-5'-triphosphate,3'-diphosphate diphosphatase, EC 3.6.1.11, 3.6.1.40
   guanosine 3'-diphosphate 5'-triphosphate(7-) + H2O => hydron + phosphate + guanosine 3',5'-bis(diphosphate)(6-)  (cytosol)
   Genes: MJBJOAOO_04771
   Rhea 13073

3. guanine deaminase, EC 3.5.4.3
   guanine + H2O + hydron => ammonium + 7H-xanthine  (cytosol)
   Genes: MJBJOAOO_00890

Subsystem: Purine metabolism